Histidine metabolism in an organism or community that the file does not name
Subsystem of TBepi3475_SEED_model (joshamilton/Hamilton_acI_2017), a genome-scale metabolic model of an organism or community that the file does not name. It holds 11 reactions and 12 genes.
The model file names no subsystems; reactions are grouped by the subsystem or pathway that their identifiers have in BiGG, VMH, KEGG or MetaCyc, so a group may be only a fragment of its pathway.

1. L-Histidinol-phosphate phosphohydrolase (rxn02160_c0), EC 3.1.3.15
   H2O + L-histidinol-phosphate → L-Histidinol + H+ + Phosphate  (cytosol_0)
   Genes: TBepi3475_CDS_1719

2. L-Histidinol:NAD+ oxidoreductase (rxn02159_c0), EC 1.1.1.23
   L-Histidinol + NAD ⇌ L-Histidinal + H+ + NADH  (cytosol_0)
   Genes: TBepi3475_CDS_1771

3. L-Histidinal:NAD+ oxidoreductase (rxn00863_c0), EC 1.1.1.23
   L-Histidinal + H2O + NAD → 2 H+ + L-Histidine + NADH  (cytosol_0)
   Genes: TBepi3475_CDS_1771

4. Imidazole acetaldehyde:NAD+ oxidoreductase (rxn02853_c0), EC 1.2.1.3
   Imidazole acetaldehyde + H2O + NAD → 2 H+ + NADH + 4-Imidazoleacetate  (cytosol_0)
   Genes: TBepi3475_CDS_1053

5. 5-Amino-2-oxopentanoate:2-oxoglutarate aminotransferase (rxn02320_c0), EC 2.6.1.9
   L-histidinol-phosphate + 2-Oxoglutarate ⇌ imidazole acetol-phosphate + L-Glutamate  (cytosol_0)
   Genes: TBepi3475_CDS_1770 and unknown gene

6. 1-(5-Phospho-D-ribosyl)-ATP:pyrophosphate phosphoribosyl-transferase (rxn00789_c0), EC 2.4.2.17
   ATP + PRPP → PPi + Phosphoribosyl-ATP  (cytosol_0)
   Genes: TBepi3475_CDS_1386

7. Phosphoribosyl-ATP pyrophosphohydrolase (rxn02834_c0), EC 3.6.1.31
   H2O + Phosphoribosyl-ATP → Phosphoribosyl-AMP + PPi  (cytosol_0)
   Genes: TBepi3475_CDS_1385 and TBepi3475_CDS_1764

8. 1-(5-phospho-D-ribosyl)-AMP 1,6-hydrolase (rxn02835_c0), EC 3.5.4.19
   H2O + Phosphoribosyl-AMP ⇌ phosphoribosylformiminoaicar-phosphate  (cytosol_0)
   Genes: TBepi3475_CDS_1385 and TBepi3475_CDS_1764

9. N-(5'-Phospho-D-ribosylformimino)-5-amino-1- (rxn03175_c0), EC 5.3.1.16
   phosphoribosylformiminoaicar-phosphate ⇌ phosphoribulosylformimino-AICAR-phosphate  (cytosol_0)
   Genes: TBepi3475_CDS_1766

10. Imidazole-glycerol-3-phosphate synthase (rxn03135_c0), EC 2.4.2.-, 4.1.3.-, 4.3.2.10
   phosphoribulosylformimino-AICAR-phosphate + L-Glutamine → H+ + AICAR + L-Glutamate + D-erythro-imidazol-glycerol-phosphate  (cytosol_0)
   Genes: TBepi3475_CDS_1765 and TBepi3475_CDS_1767

11. D-erythro-1-(Imidazol-4-yl)glycerol 3-phosphate hydro-lyase (rxn02473_c0), EC 4.2.1.19
   D-erythro-imidazol-glycerol-phosphate → imidazole acetol-phosphate + H2O  (cytosol_0)
   Genes: TBepi3475_CDS_1768 or TBepi3475_CDS_1769

Genes: TBepi3475_CDS_1719, TBepi3475_CDS_1053, TBepi3475_CDS_1385, TBepi3475_CDS_1764, TBepi3475_CDS_1766, TBepi3475_CDS_1770, TBepi3475_CDS_1771, TBepi3475_CDS_1768, TBepi3475_CDS_1769, TBepi3475_CDS_1386, TBepi3475_CDS_1765, TBepi3475_CDS_1767